Galactose metabolism in an organism or community that the file does not name
Subsystem of sma_target_model_sco_complete (kaist-sbml/gem), a genome-scale metabolic model of an organism or community that the file does not name. It holds 13 reactions and 6 genes.

- Protein + Lactose <-> lactose 6-phosphate + Protein in the cytoplasm. protein-N(pi)-phosphohistidine:lactose 6-phosphotransferase, encoded by SAP1_RS20335.
- Protein + galactitol <-> galactitol 1-phosphate + Protein in the cytoplasm. protein-N(pi)-phosphohistidine:galactitol 1-phosphotransferase, encoded by SAP1_RS20335.
- D-Galactosamine (C02262_c) + Protein (C04261_c) <-> Protein (C00615_c) + D-Galactosamine (C06377_c) in the cytoplasm. protein-N(pi)-phosphohistidine:D-galactosamine 6-phosphotransferase, encoded by SAP1_RS20335.
- N-acetyl-D-galactosamine + Protein <-> N-Acetyl-D-galactosamine + Protein in the cytoplasm. protein-N(pi)-phosphohistidine:N-acetyl-D-galactosamine 6-phosphotransferase, encoded by SAP1_RS20335.
- D-Gal + H2O <-> D-Galactose + Melibiose in the cytoplasm. rxn03838, encoded by SAP1_RS07870 or SAP1_RS08725 or SAP1_RS05935 or SAP1_RS37435.
- D-Galactose + Raffinose <-> Stachyose + H2O in the cytoplasm. a-galactosidase (stachyose), encoded by SAP1_RS07870 or SAP1_RS08725 or SAP1_RS05935 or SAP1_RS37435.
- Lactose + H2O <-> D-Galactose + alpha-D-glucose in the cytoplasm. Lactose galactohydrolase, encoded by SAP1_RS05390.
- Galactosylglycerol + H2O <-> D-Galactose + Glycerol in the cytoplasm. Galactosylglycerol galactohydrolase, encoded by SAP1_RS07870 or SAP1_RS08725 or SAP1_RS05935 or SAP1_RS37435.
- H2O <-> D-Galactose + Galactan in the cytoplasm. Galactan galactohydrolase, encoded by SAP1_RS05390.
- H2O + Raffinose <-> D-Galactose + Sucrose in the cytoplasm. Raffinose galactohydrolase, encoded by SAP1_RS07870 or SAP1_RS08725 or SAP1_RS05935 or SAP1_RS37435.
- H2O + Melibiitol <-> D-Sorbitol + D-Galactose in the cytoplasm. Melibiitol galactohydrolase, encoded by SAP1_RS07870 or SAP1_RS08725 or SAP1_RS05935 or SAP1_RS37435.
- 1-alpha-D-Galactosyl-myo-inositol + H2O <-> D-Galactose + myo-Inositol in the cytoplasm. 3-O-alpha-D-Galactosyl-1D-myo-inositol galactohydrolase;, encoded by SAP1_RS07870 or SAP1_RS08725 or SAP1_RS05935 or SAP1_RS37435.
- Epimelibiose + H2O <-> D-Galactose + D-Mannose in the cytoplasm. Epimelibiose galactohydrolase, encoded by SAP1_RS07870 or SAP1_RS08725 or SAP1_RS05935 or SAP1_RS37435.